One subsystem of GCA_000018045.1 (dienerlab/2026_strain_course), a genome-scale metabolic model of an organism or community that the file does not name: 62 reactions and 12 genes.

1. ATP:L-aspartate 4-phosphotransferase, EC 2.7.2.4
   ATP + L-Aspartate <-> ADP + 4-Phospho-L-aspartate  (cytosol)
   Genes: CP000822_1_2539 or CP000822_1_2818 or CP000822_1_3242

2. L-Aspartate-4-semialdehyde:NADP+ oxidoreductase (phosphorylating), EC 1.2.1.11
   Phosphate + NADP + L-Aspartate4-semialdehyde <-> H+ + NADPH + 4-Phospho-L-aspartate  (cytosol)
   Genes: CP000822_1_385 or CP000822_1_4030

3. Succinyl-CoA:acetyl-CoA C-acyltransferase, EC 2.3.1.16, 2.3.1.9
   CoA + 3-Oxoadipyl-CoA -> Acetyl-CoA + Succinyl-CoA  (cytosol)
   Genes: CP000822_1_154 or CP000822_1_3508 or CP000822_1_369 or CP000822_1_457

4. acetyl-CoA:propanoyl-CoA 2-C-acetyltransferase, EC 2.3.1.16, 2.3.1.9
   Acetyl-CoA + Propionyl-CoA <-> CoA + 2-Methylacetoacetyl-CoA  (cytosol)
   Genes: CP000822_1_154 or CP000822_1_3508 or CP000822_1_369 or CP000822_1_457

5. butanoyl-CoA:acetyl-CoA C-butanoyltransferase, EC 2.3.1.16, 2.3.1.9
   Acetyl-CoA + Butyryl-CoA <-> CoA + 3-Oxohexanoyl-CoA  (cytosol)
   Genes: CP000822_1_154 or CP000822_1_3508 or CP000822_1_369 or CP000822_1_457

6. (S)-Hydroxyhexanoyl-CoA:NAD+ oxidoreductase, EC 1.1.1.35
   NAD + (S)-Hydroxyhexanoyl-CoA <-> H+ + NADH + 3-Oxohexanoyl-CoA  (cytosol)
   Genes: CP000822_1_155 or CP000822_1_370 or CP000822_1_722

7. Octanoyl-CoA:acetyl-CoA C-acyltransferase, EC 2.3.1.16, 2.3.1.9
   Acetyl-CoA + Octanoyl-CoA <-> CoA + 3-Oxodecanoyl-CoA  (cytosol)
   Genes: CP000822_1_154 or CP000822_1_3508 or CP000822_1_369 or CP000822_1_457

8. (S)-Hydroxydecanoyl-CoA:NAD+ oxidoreductase, EC 1.1.1.35
   NAD + (S)-Hydroxydecanoyl-CoA <-> H+ + NADH + 3-Oxodecanoyl-CoA  (cytosol)
   Genes: CP000822_1_155 or CP000822_1_370 or CP000822_1_722

9. myristoyl-CoA:acetylCoA C-myristoyltransferase, EC 2.3.1.16, 2.3.1.9
   Acetyl-CoA + Myristoyl-CoA <-> CoA + 3-Oxopalmitoyl-CoA  (cytosol)
   Genes: CP000822_1_154 or CP000822_1_3508 or CP000822_1_369 or CP000822_1_457

10. (S)-3-Hydroxyhexadecanoyl-CoA:NAD+ oxidoreductase, EC 1.1.1.35
   NAD + (S)-3-Hydroxyhexadecanoyl-CoA <-> H+ + NADH + 3-Oxopalmitoyl-CoA  (cytosol)
   Genes: CP000822_1_155 or CP000822_1_370 or CP000822_1_722

11. Decanoyl-CoA:acetyl-CoA C-acyltransferase, EC 2.3.1.16, 2.3.1.9
   Acetyl-CoA + Decanoyl-CoA <-> CoA + 3-Oxododecanoyl-CoA  (cytosol)
   Genes: CP000822_1_154 or CP000822_1_3508 or CP000822_1_369 or CP000822_1_457

12. (S)-3-Hydroxydodecanoyl-CoA:NAD+ oxidoreductase, EC 1.1.1.35
   NAD + (S)-3-Hydroxydodecanoyl-CoA <-> H+ + NADH + 3-Oxododecanoyl-CoA  (cytosol)
   Genes: CP000822_1_155 or CP000822_1_370 or CP000822_1_722

13. Hexanoyl-CoA:acetyl-CoA C-acyltransferase, EC 2.3.1.16, 2.3.1.9
   Acetyl-CoA + Hexanoyl-CoA <-> CoA + 3-Oxooctanoyl-CoA  (cytosol)
   Genes: CP000822_1_154 or CP000822_1_3508 or CP000822_1_369 or CP000822_1_457

14. (S)-Hydroxyoctanoyl-CoA:NAD+ oxidoreductase, EC 1.1.1.35
   NAD + (S)-Hydroxyoctanoyl-CoA <-> H+ + NADH + 3-Oxooctanoyl-CoA  (cytosol)
   Genes: CP000822_1_155 or CP000822_1_370 or CP000822_1_722

15. rxn03796, EC 2.3.1.16, 2.3.1.9
   CoA + Benzoyl acetyl-CoA <-> H+ + Acetyl-CoA + Benzoyl-CoA  (cytosol)
   Genes: CP000822_1_154 or CP000822_1_3508 or CP000822_1_369 or CP000822_1_457

16. Acyl-CoA:acetyl-CoA C-acyltransferase, EC 2.3.1.16, 2.3.1.9
   Acetyl-CoA + Acyl-CoA <-> CoA + 3-Oxoacyl-CoA  (cytosol)
   Genes: CP000822_1_154 or CP000822_1_3508 or CP000822_1_369 or CP000822_1_457

17. (3S)-3-Hydroxyacyl-CoA:NAD+ oxidoreductase, EC 1.1.1.35
   NAD + (S)-3-Hydroxyacyl-CoA <-> H+ + NADH + 3-Oxoacyl-CoA  (cytosol)
   Genes: CP000822_1_155 or CP000822_1_370 or CP000822_1_722

18. Lauroyl-CoA:acetyl-CoA C-acyltransferase, EC 2.3.1.16, 2.3.1.9
   Acetyl-CoA + Lauroyl-CoA <-> CoA + 3-Oxotetradecanoyl-CoA  (cytosol)
   Genes: CP000822_1_154 or CP000822_1_3508 or CP000822_1_369 or CP000822_1_457

19. (S)-3-Hydroxytetradecanoyl-CoA:NAD+ oxidoreductase, EC 1.1.1.35
   H+ + NADH + 3-Oxotetradecanoyl-CoA -> NAD + (S)-3-Hydroxytetradecanoyl-CoA  (cytosol)
   Genes: CP000822_1_155 or CP000822_1_370 or CP000822_1_722

20. (S)-3-Hydroxytetradecanoyl-CoA hydro-lyase, EC 4.2.1.17
   (S)-3-Hydroxytetradecanoyl-CoA <-> H2O + (2E)-Tetradecenoyl-CoA  (cytosol)
   Genes: CP000822_1_155 or CP000822_1_370

21. rxn07681, EC 2.3.1.16, 2.3.1.9
   Acetyl-CoA + OPC6-CoA <-> CoA + 3-Oxo-OPC8-CoA  (cytosol)
   Genes: CP000822_1_154 or CP000822_1_3508 or CP000822_1_369 or CP000822_1_457

22. rxn07680, EC 1.1.1.35
   NAD + 3-Hydroxy-OPC8-CoA <-> H+ + NADH + 3-Oxo-OPC8-CoA  (cytosol)
   Genes: CP000822_1_155 or CP000822_1_370 or CP000822_1_722

23. rxn07685, EC 2.3.1.16, 2.3.1.9
   Acetyl-CoA + OPC4-CoA <-> CoA + 3-Oxo-OPC6-CoA  (cytosol)
   Genes: CP000822_1_154 or CP000822_1_3508 or CP000822_1_369 or CP000822_1_457

24. rxn07684, EC 1.1.1.35
   NAD + 3-Hydroxy-OPC6-CoA <-> H+ + NADH + 3-Oxo-OPC6-CoA  (cytosol)
   Genes: CP000822_1_155 or CP000822_1_370 or CP000822_1_722

25. rxn07689, EC 2.3.1.16, 2.3.1.9
   Acetyl-CoA + (+)-7-Isojasmonic acid CoA <-> CoA + 3-Oxo-OPC4-CoA  (cytosol)
   Genes: CP000822_1_154 or CP000822_1_3508 or CP000822_1_369 or CP000822_1_457

26. rxn07688, EC 1.1.1.35
   NAD + 3-Hydroxy-OPC4-CoA <-> H+ + NADH + 3-Oxo-OPC4-CoA  (cytosol)
   Genes: CP000822_1_155 or CP000822_1_370 or CP000822_1_722

27. rxn07727, EC 2.3.1.16, 2.3.1.9
   Acetyl-CoA + (4Z,7Z,10Z,13Z,16Z,19Z)-Docosahexaenoyl-CoA <-> CoA + (6Z,9Z,12Z,15Z,18Z,21Z)-3-Oxotetracosahexa-6,9,12,15,18,21-enoyl-CoA  (cytosol)
   Genes: CP000822_1_154 or CP000822_1_3508 or CP000822_1_369 or CP000822_1_457

28. rxn07743, EC 2.3.1.16, 2.3.1.9
   Acetyl-CoA + (4Z,7Z,10Z,13Z,16Z)-Docosapentaenoyl-CoA <-> CoA + (6Z,9Z,12Z,15Z,18Z)-3-Oxotetracosapenta-6,9,12,15,18-enoyl-CoA  (cytosol)
   Genes: CP000822_1_154 or CP000822_1_3508 or CP000822_1_369 or CP000822_1_457

29. 7-methyl-3-oxo-6-octenoyl-CoA:acetyl-CoA C-acyltransferase, EC 2.3.1.16, 2.3.1.9
   CoA + 7-Methyl-3-oxo-6-octenoyl-CoA <-> Acetyl-CoA + 5-Methylhex-4-enoyl-CoA  (cytosol)
   Genes: CP000822_1_154 or CP000822_1_3508 or CP000822_1_369 or CP000822_1_457

30. 3-methylcrotonyl-CoA:acetyl-CoA C-acyltransferase, EC 2.3.1.16, 2.3.1.9
   CoA + 5-Methyl-3-oxo-4-hexenoyl-CoA <-> H+ + Acetyl-CoA + Dimethylacryloyl-CoA  (cytosol)
   Genes: CP000822_1_154 or CP000822_1_3508 or CP000822_1_369 or CP000822_1_457

31. 3-Hydroxyisopentyl-CoA hydro-lyase, EC 4.2.1.17
   3-Hydroxyisovaleryl-CoA <-> H2O + H+ + Dimethylacryloyl-CoA  (cytosol)
   Genes: CP000822_1_155 or CP000822_1_370

32. (S)-3-Hydroxybutanoyl-CoA:NAD+ oxidoreductase, EC 1.1.1.35
   NAD + (S)-3-Hydroxybutyryl-CoA <-> H+ + NADH + Acetoacetyl-CoA  (cytosol)
   Genes: CP000822_1_155 or CP000822_1_370 or CP000822_1_722

33. 3-Hydroxypropionyl-CoA hydro-lyase, EC 4.2.1.17
   3-Hydroxypropanoyl-CoA <-> H2O + Acrylyl-CoA  (cytosol)
   Genes: CP000822_1_155 or CP000822_1_370

34. (S)-3-Hydroxydodecanoyl-CoA hydro-lyase, EC 4.2.1.17
   (S)-3-Hydroxydodecanoyl-CoA <-> H2O + (2E)-Dodecenoyl-CoA  (cytosol)
   Genes: CP000822_1_155 or CP000822_1_370

35. (2S,3S)-3-Hydroxy-2-methylbutanoyl-CoA hydro-liase, EC 4.2.1.17
   2-methyl-3-hydroxy-butyryl-CoA <-> H2O + Tiglyl-CoA  (cytosol)
   Genes: CP000822_1_155 or CP000822_1_370

36. Enoyl-CoA-hydratase-1, EC 4.2.1.17
   H2O + H+ + Tiglyl-CoA <-> 3-Hydroxy-2-methyl-butyryl-CoA  (cytosol)
   Genes: CP000822_1_155 or CP000822_1_370

37. (S)-3-Hydroxyisobutyryl-CoA hydro-lyase, EC 4.2.1.17
   H2O + Methacrylyl-CoA <-> (S)-3-Hydroxyisobutyryl-CoA  (cytosol)
   Genes: CP000822_1_155 or CP000822_1_370

38. (S)-3-Hydroxyhexadecanoyl-CoA hydro-lyase, EC 4.2.1.17
   (S)-3-Hydroxyhexadecanoyl-CoA <-> H2O + (2E)-Hexadecenoyl-CoA  (cytosol)
   Genes: CP000822_1_155 or CP000822_1_370

39. (S)-Hydroxydecanoyl-CoA hydro-lyase, EC 4.2.1.17
   (S)-Hydroxydecanoyl-CoA <-> H2O + (2E)-Decenoyl-CoA  (cytosol)
   Genes: CP000822_1_155 or CP000822_1_370

40. (S)-Hydroxyoctanoyl-CoA hydro-lyase, EC 4.2.1.17
   (S)-Hydroxyoctanoyl-CoA <-> H2O + (2E)-Octenoyl-CoA  (cytosol)
   Genes: CP000822_1_155 or CP000822_1_370

41. (S)-Hydroxyhexanoyl-CoA hydro-lyase, EC 4.2.1.17
   (S)-Hydroxyhexanoyl-CoA <-> H2O + (2E)-Hexenoyl-CoA  (cytosol)
   Genes: CP000822_1_155 or CP000822_1_370

42. 3alpha,7alpha,24-trihydroxy-5beta-cholestanoyl-CoA:NAD+ oxidoreductase, EC 1.1.1.35
   NAD + 3alpha,7alpha,24-Trihydroxy-5beta-cholestanoyl-CoA <-> H+ + NADH + 3alpha,7alpha-Dihydroxy-5beta-24-oxocholestanoyl-CoA  (cytosol)
   Genes: CP000822_1_155 or CP000822_1_370 or CP000822_1_722

43. acetyl-CoA C-acyltransferase, putative / 3-ketoacyl-CoA thiolase, putative, EC 2.3.1.16, 2.3.1.9
   CoA + 3alpha,7alpha-Dihydroxy-5beta-24-oxocholestanoyl-CoA -> Propionyl-CoA + Chenodeoxyglycocholoyl-CoA  (cytosol)
   Genes: CP000822_1_154 or CP000822_1_3508 or CP000822_1_369 or CP000822_1_457

44. 3alpha,7alpha,12alpha,24-tetrahydroxy-5beta-cholestanoyl-CoA:NAD+ oxidoreductase, EC 1.1.1.35
   NAD + 3alpha,7alpha,12alpha,24-Tetrahydroxy-5beta-cholestanoyl-CoA <-> H+ + NADH + 3alpha,7alpha,12alpha-Trihydroxy-5beta-24-oxocholestanoyl-CoA  (cytosol)
   Genes: CP000822_1_155 or CP000822_1_370 or CP000822_1_722

45. 3alpha,7alpha,12alpha,24-tetrahydroxy-5beta-cholestanoyl-CoA:NAD+ oxidoreductase, EC 1.1.1.35
   NAD + (24R,25R)-3alpha,7alpha,12alpha,24-Tetrahydroxy-5beta-cholestan-26- oyl-CoA <-> H+ + NADH + 3alpha,7alpha,12alpha-Trihydroxy-5beta-24-oxocholestanoyl-CoA  (cytosol)
   Genes: CP000822_1_155 or CP000822_1_370 or CP000822_1_722

46. (3S)-3-Hydroxyacyl-CoA:NAD+ oxidoreductase, EC 1.1.1.35
   NAD + (Hydroxymethylphenyl)succinyl-CoA <-> H+ + NADH + Benzoylsuccinyl-CoA  (cytosol)
   Genes: CP000822_1_155 or CP000822_1_370 or CP000822_1_722

47. cis-2-Methyl-5-isopropylhexa-2,5-dienoyl-CoA hydro-lyase, EC 4.2.1.17
   H2O + cis-2-Methyl-5-isopropylhexa-2,5-dienoyl-CoA <-> 3-Hydroxy-2,6-dimethyl-5-methylene-heptanoyl-CoA  (cytosol)
   Genes: CP000822_1_155 or CP000822_1_370

48. trans-2-Methyl-5-isopropylhexa-2,5-dienoyl-CoA hydro-lyase, EC 4.2.1.17
   H2O + trans-2-Methyl-5-isopropylhexa-2,5-dienoyl-CoA <-> 3-Hydroxy-2,6-dimethyl-5-methylene-heptanoyl-CoA  (cytosol)
   Genes: CP000822_1_155 or CP000822_1_370

49. (S)-3-hydroxyacyl-CoA:NAD+ oxidoreductase, EC 1.1.1.35
   H+ + NADH + 3-Oxoadipyl-CoA -> NAD + (3S)-3-Hydroxyadipyl-CoA  (cytosol)
   Genes: CP000822_1_155 or CP000822_1_370 or CP000822_1_722

50. (3S)-3-hydroxyacyl-CoA hydro-lyase, EC 4.2.1.17
   H2O + 5-Carboxy-2-pentenoyl-CoA <-> H+ + (3S)-3-Hydroxyadipyl-CoA  (cytosol)
   Genes: CP000822_1_155 or CP000822_1_370

51. (3S)-3-Hydroxyacyl-CoA hydro-lyase, EC 4.2.1.17
   (S)-3-Hydroxyacyl-CoA <-> H2O + trans-2-Enoyl-CoA  (cytosol)
   Genes: CP000822_1_155 or CP000822_1_370

52. (3R)-3-Hydroxyacyl-CoA hydro-lyase, EC 4.2.1.17
   (R)-3-Hydroxyacyl-CoA <-> H2O + cis-2,3-Dehydroacyl-CoA  (cytosol)
   Genes: CP000822_1_155 or CP000822_1_370

53. rxn07679, EC 4.2.1.17
   3-Hydroxy-OPC8-CoA <-> H2O + trans-2-Enoyl-OPC8-CoA  (cytosol)
   Genes: CP000822_1_155 or CP000822_1_370

54. rxn07683, EC 4.2.1.17
   3-Hydroxy-OPC6-CoA <-> H2O + trans-2-Enoyl-OPC6-CoA  (cytosol)
   Genes: CP000822_1_155 or CP000822_1_370

55. rxn07687, EC 4.2.1.17
   3-Hydroxy-OPC4-CoA <-> H2O + trans-2-Enoyl-OPC4-CoA  (cytosol)
   Genes: CP000822_1_155 or CP000822_1_370

56. 3-hydroxy-5-methylhex-4-enoyl-CoA hydro-lyase, EC 4.2.1.17
   H2O + (2E)-5-Methylhexa-2,4-dienoyl-CoA <-> 3-Hydroxy-5-methylhex-4-enoyl-CoA  (cytosol)
   Genes: CP000822_1_155 or CP000822_1_370

57. 3-hydroxy-5-methylhex-4-enoyl-CoA:NAD+ oxidoreductase, EC 1.1.1.35
   NAD + 3-Hydroxy-5-methylhex-4-enoyl-CoA <-> H+ + NADH + 5-Methyl-3-oxo-4-hexenoyl-CoA  (cytosol)
   Genes: CP000822_1_155 or CP000822_1_370 or CP000822_1_722

58. 3-hydroxyacyl-CoA dehydratase (3-hydroxyoctadecanoyl-CoA), EC 4.2.1.17
   (S)-3-Hydroxyoctadecanoyl-CoA <-> H2O + (2E)-Octadecenoyl-CoA  (cytosol)
   Genes: CP000822_1_155 or CP000822_1_370

59. 3-hydroxyacyl-CoA dehydrogenase (3-oxooctadecanoyl-CoA), EC 1.1.1.35
   NAD + (S)-3-Hydroxyoctadecanoyl-CoA -> H+ + NADH + 3-Oxostearoyl-CoA  (cytosol)
   Genes: CP000822_1_155 or CP000822_1_370 or CP000822_1_722

60. 3-ketoacyl-CoA thiolase, EC 2.3.1.16, 2.3.1.9
   CoA + 3-Oxostearoyl-CoA -> H+ + Acetyl-CoA + Palmitoyl-CoA  (cytosol)
   Genes: CP000822_1_154 or CP000822_1_3508 or CP000822_1_369 or CP000822_1_457

61. Enoyl-CoA hydratase, EC 4.2.1.17
   H2O + H+ + Methacrylyl-CoA <-> 3-Hydroxyisobutyryl-CoA  (cytosol)
   Genes: CP000822_1_155 or CP000822_1_370

62. 3-Hydroxy-2-methylpropanoate:NAD+ oxidoreductase, EC 1.1.1.35
   NAD + (2R)-3-hydroxy-2-methylpropanoate <-> H+ + NADH + (2S)-2-methyl-3-oxopropanoate  (cytosol)
   Genes: CP000822_1_155 or CP000822_1_370 or CP000822_1_722

Subsystem: platensimycin biosynthesis